A KEGG organism pathway
Organism: Halobacillus litoralis (Prokaryotes > Bacteria > Bacilli > Halobacillus) (part 1 of 3)
The steps and any description are KEGG's general ones. This genome's genes are matched to them by orthology.

## Reaction sequence 1
(1) Pyruvate <=> (S)-2-Acetolactate. (S)-2-Acetolactate + CO2 <=> 2 Pyruvate (R00226, EC 2.2.1.6). Catalysed by acetolactate synthase I/II/III large subunit: ilvB (HLI_04620), HLI_08090, HLI_10285, HLI_20175; acetolactate synthase I/III small subunit: ilvN (HLI_04615).
(2) (S)-2-Acetolactate <=> 3-Hydroxy-3-methyl-2-oxobutanoic acid (R05071, EC 1.1.1.86). Catalysed by ketol-acid reductoisomerase: HLI_04610.
(3) 3-Hydroxy-3-methyl-2-oxobutanoic acid <=> (R)-2,3-Dihydroxy-3-methylbutanoate. (R)-2,3-Dihydroxy-3-methylbutanoate + NADP+ <=> 3-Hydroxy-3-methyl-2-oxobutanoic acid + NADPH + H+ (R04440, EC 1.1.1.86). Catalysed by ketol-acid reductoisomerase: HLI_04610.
Alternative to steps 2-3: (S)-2-Acetolactate => (R)-2,3-Dihydroxy-3-methylbutanoate. (R)-2,3-Dihydroxy-3-methylbutanoate + NADP+ <=> (S)-2-Acetolactate + NADPH + H+ (R04439, EC 1.1.1.86). Catalysed by ketol-acid reductoisomerase: HLI_04610.
(4) (R)-2,3-Dihydroxy-3-methylbutanoate <=> 3-Methyl-2-oxobutanoic acid. (R)-2,3-Dihydroxy-3-methylbutanoate <=> 3-Methyl-2-oxobutanoic acid + H2O (R04441, EC 4.2.1.9). Catalysed by dihydroxy-acid dehydratase: ilvD (HLI_17015).
(5) 3-Methyl-2-oxobutanoic acid <=> L-Valine. L-Valine + 2-Oxoglutarate <=> 3-Methyl-2-oxobutanoic acid + L-Glutamate (R01214, EC 2.6.1.42). Catalysed by branched-chain amino acid aminotransferase: HLI_02535, HLI_04625, HLI_12815.
(6) New starting compound: 2-Oxobutanoate <=> (S)-2-Aceto-2-hydroxybutanoate. Pyruvate + 2-Oxobutanoate <=> (S)-2-Aceto-2-hydroxybutanoate + CO2 (R08648, EC 2.2.1.6). Catalysed by acetolactate synthase I/II/III large subunit: ilvB, HLI_08090, HLI_10285, HLI_20175; acetolactate synthase I/III small subunit: ilvN.
(7) (S)-2-Aceto-2-hydroxybutanoate <=> (R)-3-Hydroxy-3-methyl-2-oxopentanoate (R05069, EC 1.1.1.86). Catalysed by ketol-acid reductoisomerase: HLI_04610.
(8) (R)-3-Hydroxy-3-methyl-2-oxopentanoate <=> (R)-2,3-Dihydroxy-3-methylpentanoate. (R)-2,3-Dihydroxy-3-methylpentanoate + NADP+ <=> (R)-3-Hydroxy-3-methyl-2-oxopentanoate + NADPH + H+ (R05068, EC 1.1.1.86). Catalysed by ketol-acid reductoisomerase: HLI_04610.
(9) (R)-2,3-Dihydroxy-3-methylpentanoate <=> (S)-3-Methyl-2-oxopentanoic acid. (R)-2,3-Dihydroxy-3-methylpentanoate <=> (S)-3-Methyl-2-oxopentanoic acid + H2O (R05070, EC 4.2.1.9). Catalysed by dihydroxy-acid dehydratase: ilvD.
(10) (S)-3-Methyl-2-oxopentanoic acid <=> L-Isoleucine. L-Isoleucine + 2-Oxoglutarate <=> (S)-3-Methyl-2-oxopentanoic acid + L-Glutamate (R02199, EC 2.6.1.42). Catalysed by branched-chain amino acid aminotransferase: HLI_02535, HLI_04625, HLI_12815.

## Reaction sequence 2
(1) 5-Phospho-alpha-D-ribose 1-diphosphate <=> 1-(5-Phospho-D-ribosyl)-ATP. 1-(5-Phospho-D-ribosyl)-ATP + Diphosphate <=> ATP + 5-Phospho-alpha-D-ribose 1-diphosphate (R01071, EC 2.4.2.17). Catalysed by ATP phosphoribosyltransferase: HLI_16810; ATP phosphoribosyltransferase regulatory subunit: HLI_16805.
(2) 1-(5-Phospho-D-ribosyl)-ATP <=> Phosphoribosyl-AMP. 1-(5-Phospho-D-ribosyl)-ATP + H2O <=> Phosphoribosyl-AMP + Diphosphate (R04035, EC 3.6.1.31). Catalysed by phosphoribosyl-AMP cyclohydrolase / phosphoribosyl-ATP pyrophosphohydrolase: HLI_16840.
(3) Phosphoribosyl-AMP <=> 5-(5-Phospho-D-ribosylaminoformimino)-1-(5-phosphoribosyl)-imidazole-4-carboxamide. Phosphoribosyl-AMP + H2O <=> 5-(5-Phospho-D-ribosylaminoformimino)-1-(5-phosphoribosyl)-imidazole-4-carboxamide (R04037, EC 3.5.4.19). Catalysed by phosphoribosyl-AMP cyclohydrolase / phosphoribosyl-ATP pyrophosphohydrolase: HLI_16840.
(4) 5-(5-Phospho-D-ribosylaminoformimino)-1-(5-phosphoribosyl)-imidazole-4-carboxamide <=> N-(5'-Phospho-D-1'-ribulosylformimino)-5-amino-1-(5''-phospho-D-ribosyl)-4-imidazolecarboxamide (R04640, EC 5.3.1.16). Catalysed by phosphoribosylformimino-5-aminoimidazole carboxamide ribotide isomerase: hisA (HLI_16830).
(5) N-(5'-Phospho-D-1'-ribulosylformimino)-5-amino-1-(5''-phospho-D-ribosyl)-4-imidazolecarboxamide <=> D-erythro-1-(Imidazol-4-yl)glycerol 3-phosphate. N-(5'-Phospho-D-1'-ribulosylformimino)-5-amino-1-(5''-phospho-D-ribosyl)-4-imidazolecarboxamide + L-Glutamine <=> D-erythro-1-(Imidazol-4-yl)glycerol 3-phosphate + 1-(5'-Phosphoribosyl)-5-amino-4-imidazolecarboxamide + L-Glutamate (R04558, EC 4.3.2.10). Catalysed by imidazole glycerol-phosphate synthase subunit HisF: HLI_16835; imidazole glycerol-phosphate synthase subunit HisH: HLI_16825.
(6) D-erythro-1-(Imidazol-4-yl)glycerol 3-phosphate <=> 3-(Imidazol-4-yl)-2-oxopropyl phosphate. D-erythro-1-(Imidazol-4-yl)glycerol 3-phosphate <=> 3-(Imidazol-4-yl)-2-oxopropyl phosphate + H2O (R03457, EC 4.2.1.19). Catalysed by imidazoleglycerol-phosphate dehydratase: HLI_16820.
(7) 3-(Imidazol-4-yl)-2-oxopropyl phosphate <=> L-Histidinol phosphate. L-Histidinol phosphate + 2-Oxoglutarate <=> 3-(Imidazol-4-yl)-2-oxopropyl phosphate + L-Glutamate (R03243, EC 2.6.1.9). Catalysed by histidinol-phosphate aminotransferase: HLI_00500, HLI_19700.
(8) L-Histidinol phosphate <=> L-Histidinol. L-Histidinol phosphate + H2O <=> L-Histidinol + Orthophosphate (R03013, EC 3.1.3.15). Catalysed by histidinol-phosphatase (PHP family): HLI_12170, HLI_17795.
(9) L-Histidinol <=> L-Histidinal. L-Histidinol + NAD+ <=> L-Histidinal + NADH + H+ (R03012, EC 1.1.1.23). Catalysed by histidinol dehydrogenase: hisD (HLI_16815).
(10) L-Histidinal <=> L-Histidine. L-Histidinal + H2O + NAD+ <=> L-Histidine + NADH + H+ (R01163, EC 1.1.1.23). Catalysed by histidinol dehydrogenase: hisD.

## Reaction sequence 3
(1) GTP <=> 2,5-Diamino-6-(5-phospho-D-ribosylamino)pyrimidin-4(3H)-one. GTP + 4 H2O <=> Formate + 2,5-Diamino-6-(5-phospho-D-ribosylamino)pyrimidin-4(3H)-one + 2 Orthophosphate (R00425, EC 3.5.4.25). Catalysed by GTP cyclohydrolase II: HLI_20980; 3,4-dihydroxy 2-butanone 4-phosphate synthase / GTP cyclohydrolase II: HLI_14085.
(2) 2,5-Diamino-6-(5-phospho-D-ribosylamino)pyrimidin-4(3H)-one <=> 5-Amino-6-(5'-phosphoribosylamino)uracil. 2,5-Diamino-6-(5-phospho-D-ribosylamino)pyrimidin-4(3H)-one + H2O <=> 5-Amino-6-(5'-phosphoribosylamino)uracil + Ammonia (R03459, EC 3.5.4.26). Catalysed by diaminohydroxyphosphoribosylaminopyrimidine deaminase / 5-amino-6-(5-phosphoribosylamino)uracil reductase: ribD (HLI_14075).
(3) 5-Amino-6-(5'-phosphoribosylamino)uracil <=> 5-Amino-6-(5'-phospho-D-ribitylamino)uracil. 5-Amino-6-(5'-phospho-D-ribitylamino)uracil + NADP+ <=> 5-Amino-6-(5'-phosphoribosylamino)uracil + NADPH + H+ (R03458, EC 1.1.1.193). Catalysed by diaminohydroxyphosphoribosylaminopyrimidine deaminase / 5-amino-6-(5-phosphoribosylamino)uracil reductase: ribD.
(4) 5-Amino-6-(5'-phospho-D-ribitylamino)uracil <=> 5-Amino-6-(1-D-ribitylamino)uracil. 5-Amino-6-(5'-phospho-D-ribitylamino)uracil + H2O <=> 5-Amino-6-(1-D-ribitylamino)uracil + Orthophosphate (R07280, EC 3.1.3.104). Catalysed by 5-amino-6-(5-phospho-D-ribitylamino)uracil phosphatase: HLI_05055.
(5) New starting compound: D-Ribulose 5-phosphate <=> L-3,4-Dihydroxybutan-2-one 4-phosphate. D-Ribulose 5-phosphate <=> L-3,4-Dihydroxybutan-2-one 4-phosphate + Formate (R07281, EC 4.1.99.12). Catalysed by 3,4-dihydroxy 2-butanone 4-phosphate synthase / GTP cyclohydrolase II: HLI_14085.
(6) 5-Amino-6-(1-D-ribitylamino)uracil + L-3,4-Dihydroxybutan-2-one 4-phosphate <=> 6,7-Dimethyl-8-(D-ribityl)lumazine. 5-Amino-6-(1-D-ribitylamino)uracil + L-3,4-Dihydroxybutan-2-one 4-phosphate <=> 6,7-Dimethyl-8-(D-ribityl)lumazine + 2 H2O + Orthophosphate (R04457, EC 2.5.1.78). Catalysed by 6,7-dimethyl-8-ribityllumazine synthase: HLI_14090.
(7) 6,7-Dimethyl-8-(D-ribityl)lumazine <=> Riboflavin. 2 6,7-Dimethyl-8-(D-ribityl)lumazine <=> Riboflavin + 5-Amino-6-(1-D-ribitylamino)uracil (R00066, EC 2.5.1.9). Catalysed by riboflavin synthase: HLI_14080.
(8) Riboflavin <=> FMN. ATP + Riboflavin <=> ADP + FMN (R00549, EC 2.7.1.26). Catalysed by riboflavin kinase / FMN adenylyltransferase: HLI_01445, HLI_10365, HLI_19775.
(9) FMN <=> FAD. ATP + FMN <=> Diphosphate + FAD (R00161, EC 2.7.7.2). Catalysed by riboflavin kinase / FMN adenylyltransferase: HLI_01445, HLI_10365, HLI_19775.

## Reaction sequence 4
(1) Chorismate <=> Isochorismate (R01717, EC 5.4.4.2). Catalysed by menaquinone-specific isochorismate synthase: HLI_17475.
(2) Isochorismate <=> 2-Succinyl-5-enolpyruvyl-6-hydroxy-3-cyclohexene-1-carboxylate. Isochorismate + 2-Oxoglutarate <=> 2-Succinyl-5-enolpyruvyl-6-hydroxy-3-cyclohexene-1-carboxylate + CO2 (R08165, EC 2.2.1.9). Catalysed by 2-succinyl-5-enolpyruvyl-6-hydroxy-3-cyclohexene-1-carboxylate synthase: HLI_17480.
(3) 2-Succinyl-5-enolpyruvyl-6-hydroxy-3-cyclohexene-1-carboxylate <=> (1R,6R)-6-Hydroxy-2-succinylcyclohexa-2,4-diene-1-carboxylate. 2-Succinyl-5-enolpyruvyl-6-hydroxy-3-cyclohexene-1-carboxylate <=> (1R,6R)-6-Hydroxy-2-succinylcyclohexa-2,4-diene-1-carboxylate + Pyruvate (R08166, EC 4.2.99.20). Catalysed by 2-succinyl-6-hydroxy-2,4-cyclohexadiene-1-carboxylate synthase: menH (HLI_17485).
(4) (1R,6R)-6-Hydroxy-2-succinylcyclohexa-2,4-diene-1-carboxylate <=> 2-Succinylbenzoate. 2-Succinylbenzoate + H2O <=> (1R,6R)-6-Hydroxy-2-succinylcyclohexa-2,4-diene-1-carboxylate (R04031, EC 4.2.1.113). Catalysed by o-succinylbenzoate synthase: menC (HLI_17500).
(5) 2-Succinylbenzoate <=> 2-Succinylbenzoyl-CoA. ATP + 2-Succinylbenzoate + CoA <=> AMP + Diphosphate + 2-Succinylbenzoyl-CoA (R04030, EC 6.2.1.26). Catalysed by o-succinylbenzoate---CoA ligase: menE (HLI_17495).
(6) 2-Succinylbenzoyl-CoA <=> 1,4-Dihydroxy-2-naphthoyl-CoA. 2-Succinylbenzoyl-CoA <=> 1,4-Dihydroxy-2-naphthoyl-CoA + H2O (R07263, EC 4.1.3.36). Catalysed by naphthoate synthase: HLI_17490.
(7) 1,4-Dihydroxy-2-naphthoyl-CoA <=> 1,4-Dihydroxy-2-naphthoate. 1,4-Dihydroxy-2-naphthoyl-CoA + H2O <=> 1,4-Dihydroxy-2-naphthoate + CoA (R07262, EC 3.1.2.28). Catalysed by 1,4-dihydroxy-2-naphthoyl-CoA hydrolase: HLI_17465.
(8) 1,4-Dihydroxy-2-naphthoate + all-trans-Polyprenyl diphosphate <=> Demethylmenaquinol. all-trans-Polyprenyl diphosphate + 1,4-Dihydroxy-2-naphthoate <=> Demethylmenaquinol + Diphosphate + CO2 (R10757, EC 2.5.1.74). Catalysed by 1,4-dihydroxy-2-naphthoate polyprenyltransferase: HLI_17470.
(9) Demethylmenaquinol <=> Menaquinol. Demethylmenaquinol + S-Adenosyl-L-methionine <=> Menaquinol + S-Adenosyl-L-homocysteine (R09736, EC 2.1.1.163). Catalysed by demethylmenaquinone methyltransferase / 2-methoxy-6-polyprenyl-1,4-benzoquinol methylase: HLI_00465.

## Reaction sequence 5
(1) D-Glyceraldehyde 3-phosphate + Pyruvate <=> 1-Deoxy-D-xylulose 5-phosphate. Pyruvate + D-Glyceraldehyde 3-phosphate <=> 1-Deoxy-D-xylulose 5-phosphate + CO2 (R05636, EC 2.2.1.7). Catalysed by 1-deoxy-D-xylulose-5-phosphate synthase: HLI_19490.
(2) 1-Deoxy-D-xylulose 5-phosphate <=> 2-C-Methyl-D-erythritol 4-phosphate. 2-C-Methyl-D-erythritol 4-phosphate + NADP+ <=> 1-Deoxy-D-xylulose 5-phosphate + NADPH + H+ (R05688, EC 1.1.1.267). Catalysed by 1-deoxy-D-xylulose-5-phosphate reductoisomerase: HLI_01505.
(3) 2-C-Methyl-D-erythritol 4-phosphate <=> 4-(Cytidine 5'-diphospho)-2-C-methyl-D-erythritol. 2-C-Methyl-D-erythritol 4-phosphate + CTP <=> 4-(Cytidine 5'-diphospho)-2-C-methyl-D-erythritol + Diphosphate (R05633, EC 2.7.7.60). Catalysed by 2-C-methyl-D-erythritol 4-phosphate cytidylyltransferase / 2-C-methyl-D-erythritol 2,4-cyclodiphosphate synthase: HLI_11015.
(4) 4-(Cytidine 5'-diphospho)-2-C-methyl-D-erythritol <=> 2-Phospho-4-(cytidine 5'-diphospho)-2-C-methyl-D-erythritol. 4-(Cytidine 5'-diphospho)-2-C-methyl-D-erythritol + ATP <=> 2-Phospho-4-(cytidine 5'-diphospho)-2-C-methyl-D-erythritol + ADP (R05634, EC 2.7.1.148). Catalysed by 4-diphosphocytidyl-2-C-methyl-D-erythritol kinase: HLI_11295.
(5) 2-Phospho-4-(cytidine 5'-diphospho)-2-C-methyl-D-erythritol <=> 2-C-Methyl-D-erythritol 2,4-cyclodiphosphate. 2-Phospho-4-(cytidine 5'-diphospho)-2-C-methyl-D-erythritol <=> 2-C-Methyl-D-erythritol 2,4-cyclodiphosphate + CMP (R05637, EC 4.6.1.12). Catalysed by 2-C-methyl-D-erythritol 4-phosphate cytidylyltransferase / 2-C-methyl-D-erythritol 2,4-cyclodiphosphate synthase: HLI_11015.
(6) 2-C-Methyl-D-erythritol 2,4-cyclodiphosphate <=> 1-Hydroxy-2-methyl-2-butenyl 4-diphosphate. 2-C-Methyl-D-erythritol 2,4-cyclodiphosphate + 2 Reduced ferredoxin <=> 1-Hydroxy-2-methyl-2-butenyl 4-diphosphate + H2O + 2 Oxidized ferredoxin (R08689, EC 1.17.7.1). Catalysed by (E)-4-hydroxy-3-methylbut-2-enyl-diphosphate synthase: HLI_19120. Alternatively: 1-Hydroxy-2-methyl-2-butenyl 4-diphosphate + H2O + Oxidized flavodoxin <=> 2-C-Methyl-D-erythritol 2,4-cyclodiphosphate + Reduced flavodoxin (R10859, EC 1.17.7.3). Catalysed by (E)-4-hydroxy-3-methylbut-2-enyl-diphosphate synthase: HLI_19120.
(7) 1-Hydroxy-2-methyl-2-butenyl 4-diphosphate <=> Isopentenyl diphosphate. 1-Hydroxy-2-methyl-2-butenyl 4-diphosphate + 2 Reduced ferredoxin + 2 H+ <=> Isopentenyl diphosphate + 2 Oxidized ferredoxin + H2O (R05884, EC 1.17.7.4). Catalysed by 4-hydroxy-3-methylbut-2-en-1-yl diphosphate reductase: HLI_19090.
(8) Isopentenyl diphosphate <=> Dimethylallyl diphosphate (R01123, EC 5.3.3.2). Catalysed by isopentenyl-diphosphate Delta-isomerase: HLI_00400.

## Reaction sequence 6
(1) L-Aspartate <=> 4-Phospho-L-aspartate. ATP + L-Aspartate <=> ADP + 4-Phospho-L-aspartate (R00480, EC 2.7.2.4). Catalysed by aspartate kinase: HLI_01405, HLI_19525, HLI_20530.
(2) 4-Phospho-L-aspartate <=> L-Aspartate 4-semialdehyde. L-Aspartate 4-semialdehyde + Orthophosphate + NADP+ <=> 4-Phospho-L-aspartate + NADPH + H+ (R02291, EC 1.2.1.11). Catalysed by aspartate-semialdehyde dehydrogenase: asd (HLI_01410).
(3) L-Aspartate 4-semialdehyde <=> (2S,4S)-4-Hydroxy-2,3,4,5-tetrahydrodipicolinate. L-Aspartate 4-semialdehyde + Pyruvate <=> (2S,4S)-4-Hydroxy-2,3,4,5-tetrahydrodipicolinate + H2O (R10147, EC 4.3.3.7). Catalysed by 4-hydroxy-tetrahydrodipicolinate synthase: HLI_01400, HLI_04130, HLI_12830, HLI_19780.
(4) (2S,4S)-4-Hydroxy-2,3,4,5-tetrahydrodipicolinate <=> 2,3,4,5-Tetrahydrodipicolinate. 2,3,4,5-Tetrahydrodipicolinate + NAD+ + H2O <=> (2S,4S)-4-Hydroxy-2,3,4,5-tetrahydrodipicolinate + NADH + H+ (R04198, EC 1.17.1.8). Catalysed by 4-hydroxy-tetrahydrodipicolinate reductase: HLI_00580. Alternatively: 2,3,4,5-Tetrahydrodipicolinate + NADP+ + H2O <=> (2S,4S)-4-Hydroxy-2,3,4,5-tetrahydrodipicolinate + NADPH + H+ (R04199, EC 1.17.1.8). Catalysed by 4-hydroxy-tetrahydrodipicolinate reductase: HLI_00580.
(5) 2,3,4,5-Tetrahydrodipicolinate <=> LL-2,6-Diaminoheptanedioate. LL-2,6-Diaminoheptanedioate + 2-Oxoglutarate <=> 2,3,4,5-Tetrahydrodipicolinate + L-Glutamate + H2O (R07613, EC 2.6.1.83). Catalysed by LL-diaminopimelate aminotransferase: HLI_20170.
(6) LL-2,6-Diaminoheptanedioate <=> meso-2,6-Diaminoheptanedioate (R02735, EC 5.1.1.7). Catalysed by diaminopimelate epimerase: HLI_03630.
(7) meso-2,6-Diaminoheptanedioate <=> L-Lysine. meso-2,6-Diaminoheptanedioate <=> L-Lysine + CO2 (R00451, EC 4.1.1.20). Catalysed by diaminopimelate decarboxylase: lysA (HLI_00180).

## Reaction sequence 7
(1) L-Glutamyl-tRNA(Glu) <=> (S)-4-Amino-5-oxopentanoate. L-Glutamyl-tRNA(Glu) + NADPH + H+ <=> (S)-4-Amino-5-oxopentanoate + tRNA(Glu) + NADP+ (R04109, EC 1.2.1.70). Catalysed by glutamyl-tRNA reductase: HLI_18330.
(2) (S)-4-Amino-5-oxopentanoate <=> 5-Aminolevulinate. 5-Aminolevulinate <=> (S)-4-Amino-5-oxopentanoate (R02272, EC 5.4.3.8). Catalysed by glutamate-1-semialdehyde 2,1-aminomutase: HLI_06225, hemL (HLI_18355).
(3) 5-Aminolevulinate <=> Porphobilinogen. 2 5-Aminolevulinate <=> Porphobilinogen + 2 H2O (R00036, EC 4.2.1.24). Catalysed by porphobilinogen synthase: HLI_18350.
(4) Porphobilinogen <=> Hydroxymethylbilane. 4 Porphobilinogen + H2O <=> Hydroxymethylbilane + 4 Ammonia (R00084, EC 2.5.1.61). Catalysed by hydroxymethylbilane synthase: HLI_18340.
(5) Hydroxymethylbilane <=> Uroporphyrinogen III. Hydroxymethylbilane <=> Uroporphyrinogen III + H2O (R03165, EC 4.2.1.75). Catalysed by uroporphyrinogen-III synthase: HLI_01905, HLI_18345.
(6) Uroporphyrinogen III <=> Precorrin 2. 2 S-Adenosyl-L-methionine + Uroporphyrinogen III <=> 2 S-Adenosyl-L-homocysteine + Precorrin 2 (R03194, EC 2.1.1.107). Catalysed by uroporphyrin-III C-methyltransferase: cobA (HLI_01920).
(7) Precorrin 2 <=> Sirohydrochlorin. Precorrin 2 + NAD+ <=> Sirohydrochlorin + NADH + H+ (R03947, EC 1.3.1.76). Catalysed by precorrin-2 dehydrogenase: HLI_01910.
(8) Sirohydrochlorin <=> Siroheme. Siroheme + 2 H+ <=> Fe2+ + Sirohydrochlorin (R02864, EC 4.99.1.4). Catalysed by sirohydrochlorin ferrochelatase: HLI_01915.

## Reaction sequence 8
(1) Phosphoenolpyruvate + D-Erythrose 4-phosphate <=> 2-Dehydro-3-deoxy-D-arabino-heptonate 7-phosphate. Phosphoenolpyruvate + D-Erythrose 4-phosphate + H2O <=> 2-Dehydro-3-deoxy-D-arabino-heptonate 7-phosphate + Orthophosphate (R01826, EC 2.5.1.54). Catalysed by 3-deoxy-7-phosphoheptulonate synthase / chorismate mutase: HLI_17730.
(2) 2-Dehydro-3-deoxy-D-arabino-heptonate 7-phosphate <=> 3-Dehydroquinate. 2-Dehydro-3-deoxy-D-arabino-heptonate 7-phosphate <=> 3-Dehydroquinate + Orthophosphate (R03083, EC 4.2.3.4). Catalysed by 3-dehydroquinate synthase: HLI_00490.
(3) 3-Dehydroquinate <=> 3-Dehydroshikimate. 3-Dehydroquinate <=> 3-Dehydroshikimate + H2O (R03084, EC 4.2.1.10). Catalysed by 3-dehydroquinate dehydratase II: aroQ (HLI_19390).
(4) 3-Dehydroshikimate <=> Shikimate. Shikimate + NADP+ <=> 3-Dehydroshikimate + NADPH + H+ (R02413, EC 1.1.1.25). Catalysed by shikimate dehydrogenase: aroE (HLI_18840).
(5) Shikimate <=> Shikimate 3-phosphate. ATP + Shikimate <=> ADP + Shikimate 3-phosphate (R02412, EC 2.7.1.71). Catalysed by shikimate kinase: HLI_19325.
(6) Shikimate 3-phosphate <=> 5-O-(1-Carboxyvinyl)-3-phosphoshikimate. Phosphoenolpyruvate + Shikimate 3-phosphate <=> Orthophosphate + 5-O-(1-Carboxyvinyl)-3-phosphoshikimate (R03460, EC 2.5.1.19). Catalysed by 3-phosphoshikimate 1-carboxyvinyltransferase: aroA (HLI_00510).
(7) 5-O-(1-Carboxyvinyl)-3-phosphoshikimate <=> Chorismate. 5-O-(1-Carboxyvinyl)-3-phosphoshikimate <=> Chorismate + Orthophosphate (R01714, EC 4.2.3.5). Catalysed by chorismate synthase: HLI_00485.

## Reaction sequence 9
(1) Acetyl-CoA + Oxaloacetate <=> Citrate. Citrate + CoA <=> Acetyl-CoA + H2O + Oxaloacetate (R00351, EC 2.3.3.1, 2.3.3.5). Catalysed by citrate synthase: HLI_17975.
(2) Citrate <=> cis-Aconitate. Citrate <=> cis-Aconitate + H2O (R01325, EC 4.2.1.3). Catalysed by aconitate hydratase: acnA (HLI_01155), HLI_13700.
(3) cis-Aconitate <=> Isocitrate. Isocitrate <=> cis-Aconitate + H2O (R01900, EC 4.2.1.3). Catalysed by aconitate hydratase: acnA, HLI_13700.
(4) Isocitrate <=> Glyoxylate. Isocitrate <=> Succinate + Glyoxylate (R00479, EC 4.1.3.1). Catalysed by isocitrate/methylisocitrate lyase: HLI_17035.
(5) Acetyl-CoA + Glyoxylate <=> (S)-Malate. (S)-Malate + CoA <=> Acetyl-CoA + H2O + Glyoxylate (R00472, EC 2.3.3.9). Catalysed by malate synthase: HLI_08145, HLI_17030.
(6) (S)-Malate <=> Oxaloacetate. (S)-Malate + NAD+ <=> Oxaloacetate + NADH + H+ (R00342, EC 1.1.1.37). Catalysed by malate dehydrogenase: mdh (HLI_17985).

## Reaction sequence 10
(1) L-Aspartate <=> 4-Phospho-L-aspartate. Reaction R00480 (HLI_01405, HLI_19525, HLI_20530), as in step 1 of reaction sequence 6.
(2) 4-Phospho-L-aspartate <=> L-Aspartate 4-semialdehyde. Reaction R02291 (asd), as in step 2 of reaction sequence 6.
(3) L-Aspartate 4-semialdehyde <=> L-Homoserine. L-Homoserine + NAD+ <=> L-Aspartate 4-semialdehyde + NADH + H+ (R01773, EC 1.1.1.3). Catalysed by homoserine dehydrogenase: HLI_13355, HLI_14920. Alternatively: L-Homoserine + NADP+ <=> L-Aspartate 4-semialdehyde + NADPH + H+ (R01775, EC 1.1.1.3). Catalysed by homoserine dehydrogenase: HLI_13355, HLI_14920.
(4) L-Homoserine <=> O-Phospho-L-homoserine. ATP + L-Homoserine <=> ADP + O-Phospho-L-homoserine (R01771, EC 2.7.1.39). Catalysed by homoserine kinase: HLI_14910.
(5) O-Phospho-L-homoserine <=> L-Threonine. O-Phospho-L-homoserine + H2O <=> L-Threonine + Orthophosphate (R01466, EC 4.2.3.1). Catalysed by threonine synthase: HLI_04120, HLI_13330, HLI_14915.

## Reaction sequence 11
(1) L-Valine <=> 3-Methyl-2-oxobutanoic acid. Reaction R01214 (HLI_02535, HLI_04625, HLI_12815), as in step 5 of reaction sequence 1.
(2) 3-Methyl-2-oxobutanoic acid <=> 2-Dehydropantoate. 5,10-Methylenetetrahydrofolate + 3-Methyl-2-oxobutanoic acid + H2O <=> Tetrahydrofolate + 2-Dehydropantoate (R01226, EC 2.1.2.11). Catalysed by 3-methyl-2-oxobutanoate hydroxymethyltransferase: panB (HLI_00605).
(3) 2-Dehydropantoate <=> (R)-Pantoate. (R)-Pantoate + NADP+ <=> 2-Dehydropantoate + NADPH + H+ (R02472, EC 1.1.1.169). Catalysed by 2-dehydropantoate 2-reductase: HLI_02250, HLI_06860.
(4) New starting compound: L-Aspartate <=> beta-Alanine. L-Aspartate <=> beta-Alanine + CO2 (R00489, EC 4.1.1.11). Catalysed by aspartate 1-decarboxylase: HLI_00615.
(5) (R)-Pantoate + beta-Alanine <=> Pantothenate. ATP + (R)-Pantoate + beta-Alanine <=> AMP + Diphosphate + Pantothenate (R02473, EC 6.3.2.1). Catalysed by pantoate--beta-alanine ligase: HLI_00610.

## Reaction sequence 12
(1) 3-Methyl-2-oxobutanoic acid + Acetyl-CoA <=> alpha-Isopropylmalate. alpha-Isopropylmalate + CoA <=> Acetyl-CoA + 3-Methyl-2-oxobutanoic acid + H2O (R01213, EC 2.3.3.13). Catalysed by 2-isopropylmalate synthase: HLI_04605.
(2) alpha-Isopropylmalate <=> (2R,3S)-3-Isopropylmalate. alpha-Isopropylmalate <=> 2-Isopropylmaleate + H2O (R03968, EC 4.2.1.33). Catalysed by 3-isopropylmalate/(R)-2-methylmalate dehydratase large subunit: leuC (HLI_04595); 3-isopropylmalate/(R)-2-methylmalate dehydratase small subunit: leuD (HLI_04590). Then: (2R,3S)-3-Isopropylmalate <=> 2-Isopropylmaleate + H2O (R04001, EC 4.2.1.33). Catalysed by 3-isopropylmalate/(R)-2-methylmalate dehydratase large subunit: leuC; 3-isopropylmalate/(R)-2-methylmalate dehydratase small subunit: leuD.
(3) (2R,3S)-3-Isopropylmalate => 4-Methyl-2-oxopentanoate. (2R,3S)-3-Isopropylmalate + NAD+ <=> (2S)-2-Isopropyl-3-oxosuccinate + NADH + H+ (R04426, EC 1.1.1.85). Catalysed by 3-isopropylmalate dehydrogenase: leuB (HLI_04600). Then: 4-Methyl-2-oxopentanoate + CO2 <=> (2S)-2-Isopropyl-3-oxosuccinate (R01652). Non-enzymatic.

## Reaction sequence 13
(1) Dimethylallyl diphosphate + Isopentenyl diphosphate <=> Geranyl diphosphate. Dimethylallyl diphosphate + Isopentenyl diphosphate <=> Diphosphate + Geranyl diphosphate (R01658, EC 2.5.1.1). Catalysed by geranylgeranyl diphosphate synthase, type II: HLI_19480.
(2) Geranyl diphosphate + Isopentenyl diphosphate <=> trans,trans-Farnesyl diphosphate. Geranyl diphosphate + Isopentenyl diphosphate <=> Diphosphate + trans,trans-Farnesyl diphosphate (R02003, EC 2.5.1.10). Catalysed by geranylgeranyl diphosphate synthase, type II: HLI_19480.
(3) trans,trans-Farnesyl diphosphate + Isopentenyl diphosphate <=> Geranylgeranyl diphosphate. trans,trans-Farnesyl diphosphate + Isopentenyl diphosphate <=> Diphosphate + Geranylgeranyl diphosphate (R02061, EC 2.5.1.29). Catalysed by geranylgeranyl diphosphate synthase, type II: HLI_19480.

## Reaction sequence 14
(1) L-Ornithine <=> D-Ornithine (R00672, EC 5.1.1.12). Catalysed by ornithine racemase: HLI_03205.
(2) D-Ornithine + Citrate <=> N5-Citryl-D-ornithine. D-Ornithine + Citrate + ATP <=> N5-Citryl-D-ornithine + AMP + Diphosphate (R12353, EC 6.3.2.58). Catalysed by D-ornithine---citrate ligase: HLI_03740.
(3) N5-Citryl-D-ornithine + Citrate <=> Staphyloferrin A. N5-Citryl-D-ornithine + Citrate + ATP <=> Staphyloferrin A + AMP + Diphosphate (R12354, EC 6.3.2.57). Catalysed by staphyloferrin A synthase: HLI_03745.

## Reaction sequence 15
(1) L-Serine <=> O-Acetyl-L-serine. L-Serine + Acetyl-CoA <=> O-Acetyl-L-serine + CoA (R00586, EC 2.3.1.30). Catalysed by serine O-acetyltransferase: cysE (HLI_11005).
(2) O-Acetyl-L-serine + Hydrogen sulfide <=> L-Cysteine. O-Acetyl-L-serine + Hydrogen sulfide <=> L-Cysteine + Acetate (R00897, EC 2.5.1.47). Catalysed by cysteine synthase: cysK (HLI_11155), cysK (HLI_13715), HLI_20985.

## Reaction sequence 16 (genes listed for only part of it)
(1) L-Glutamate <=> L-Glutamyl-tRNA(Glu). Reaction R05578. No gene is listed for this step.
(2) L-Glutamyl-tRNA(Glu) <=> (S)-4-Amino-5-oxopentanoate. Reaction R04109 (HLI_18330), as in step 1 of reaction sequence 7.
(3) (S)-4-Amino-5-oxopentanoate <=> 5-Aminolevulinate. Reaction R02272 (HLI_06225, hemL), as in step 2 of reaction sequence 7.
(4) 5-Aminolevulinate <=> Porphobilinogen. Reaction R00036 (HLI_18350), as in step 3 of reaction sequence 7.

The pathway described above: Biosynthesis of secondary metabolites - Halobacillus litoralis
KEGG pathway hli01110
Class: Pathway map
